AGORA2 Escherichia coli 90 0039: Phenylpropanoid biosynthesis
Organism: Escherichia coli 90 0039
4 reactions and 2 genes.

1. Coniferyl aldehyde:NADP oxidoreductase (CALDHOR)
   Coniferaldehyde + H2O + NADP+ ⇌ Ferulate + 2 H+ + NADPH  (cytosol)
   Genes: BC82_RS17810 or WP_001299679.1

2. Coniferyl aldehyde:NAD oxidoreductase (CALDOR)
   Coniferaldehyde + H2O + NAD+ ⇌ Ferulate + 2 H+ + NADH  (cytosol)
   Genes: WP_001299679.1 or BC82_RS17810

3. sinapoyl aldehyde:NADP oxidoreductase (SALDOR)
   H2O + NADP+ + Sinapaldehyde ⇌ 2 H+ + NADPH + Sinapate  (cytosol)
   Genes: WP_001299679.1 or BC82_RS17810

4. sinapoyl aldehyde:NAD oxidoreductase (SPLALDOR)
   H2O + NAD+ + Sinapaldehyde ⇌ 2 H+ + NADH + Sinapate  (cytosol)
   Genes: BC82_RS17810 or WP_001299679.1

Genes: BC82_RS17810, WP_001299679.1